Beta-alanine metabolism in Pseudomonas aeruginosa NCMG1179
Subsystem of AGORA2 Pseudomonas aeruginosa NCMG1179, a genome-scale metabolic model of Pseudomonas aeruginosa NCMG1179, version 2.01. It holds 11 reactions and 40 genes.
Reactions are grouped by the subsystem they have in other AGORA2 strains.

1. 2,2-iminodipropanoate:NAD+ oxidoreductase (L-alanine-forming)
   Alanopine + H2O + NAD+ ⇌ L-alanine + H+ + NADH + Pyruvate  (cytoplasm)
   Genes: WP_003084639.1

2. B-alanine-pyruvate aminotransferase, EC 2.6.1.18
   beta-alanine + Pyruvate ⇌ L-alanine + 3-oxopropanoate  (cytoplasm)
   Genes: NCGM1179_RS25955 or NCGM1179_RS23940 or NCGM1179_RS23520 or NCGM1179_RS22940 or NCGM1179_RS28600

3. N-(D-1-carboxyethyl)-beta-alanine:NAD+ oxidoreductase(beta-alanine-forming)
   beta-Alanopine + H2O + NAD+ ⇌ beta-alanine + H+ + NADH + Pyruvate  (cytoplasm)
   Genes: WP_003084430.1 or NCGM1179_RS22665

4. N-Acetyl-beta-alanine amidohydrolase
   H2O + N-Acetyl-beta-alanine ⇌ Acetate + beta-alanine  (cytoplasm)
   Genes: NCGM1179_RS02975 or WP_003159417.1

5. 3-Hydroxyisobutyryl-Coenzyme A Hydrolase, EC 3.1.2.4
   3-hydroxypropanoyl-CoA(4-) + H2O → 3-hydroxypropionate + CoA + H+  (cytoplasm)
   Genes: NCGM1179_RS05060

6. Aspartate 1-Decarboxylase, EC 4.1.1.11, 4.1.1.15
   L-aspartate + H+ → beta-alanine + CO2  (cytoplasm)
   Genes: 1078464.3.5686.peg

7. beta-Alanyl-CoA cmmonia-lyase
   beta-Alanyl-CoA ⇌ H+ + Ammonium + acryloyl-CoA(4-)  (cytoplasm)
   Genes: WP_003161177.1 or NCGM1179_RS26200

8. Beta-Aminopropion Aldehyde:NAD+ Oxidoreductase
   beta-Aminopropion aldehyde + H2O + NAD+ → beta-alanine + 2 H+ + NADH  (cytoplasm)
   Genes: WP_003112672.1 or WP_003160203.1 or WP_003159332.1 or NCGM1179_RS00745 or WP_003098285.1 or NCGM1179_RS22585 or WP_003159628.1 or WP_003086325.1 or WP_003161304.1 or NCGM1179_RS05600 or NCGM1179_RS00135 or WP_003160318.1 or WP_003117844.1 or WP_052018020.1 or WP_003159318.1 or WP_003160001.1 or NCGM1179_RS16110 or NCGM1179_RS23530 or NCGM1179_RS01590 or WP_003083788.1 or NCGM1179_RS25960

9. Spermidine: (Acceptor) Oxidoreductase
   H2O + O2 + Spermidine → trimethylenediaminium + 4-Aminobutanal + Hydrogen peroxide  (cytoplasm)
   Genes: WP_003159430.1

10. Aminobutyraldehyde Dehydrogenase, EC 1.2.1.-, 1.2.1.19, 1.2.1.3
   4-Aminobutanal + H2O + NAD+ → 4-Aminobutanoate + 2 H+ + NADH  (cytoplasm)
   Genes: WP_003083788.1 or NCGM1179_RS25960 or WP_003117844.1 or WP_052018020.1 or WP_003159318.1 or WP_003160001.1 or NCGM1179_RS16110 or NCGM1179_RS23530 or NCGM1179_RS01590 or WP_003098285.1 or WP_003159628.1 or WP_003086325.1 or NCGM1179_RS22585 or NCGM1179_RS05600 or WP_003161304.1 or NCGM1179_RS00135 or WP_003160318.1 or WP_003112672.1 or WP_003160203.1 or WP_003159332.1 or NCGM1179_RS00745 or NCGM1179_RS13605 or NCGM1179_RS18910 or WP_003111187.1 or NCGM1179_RS19910

11. 4-Aminobutyraldehyde:nad[c]+ oxidoreductase, EC 1.2.1.3
   4-Aminobutanal + H2O + NADP+ ⇌ 4-Aminobutanoate + 2 H+ + NADPH  (cytoplasm)
   Genes: WP_003160203.1 or WP_003112672.1 or NCGM1179_RS00745 or WP_003159332.1 or WP_003159628.1 or WP_003086325.1 or NCGM1179_RS22585 or NCGM1179_RS05600 or WP_003161304.1 or WP_003098285.1 or WP_003160318.1 or NCGM1179_RS00135 or WP_052018020.1 or WP_003117844.1 or WP_003159318.1 or NCGM1179_RS23530 or NCGM1179_RS01590 or WP_003160001.1 or NCGM1179_RS16110 or WP_003083788.1 or NCGM1179_RS25960

Genes: WP_003084639.1, NCGM1179_RS05060, WP_003083788.1, NCGM1179_RS25960, WP_003117844.1, WP_052018020.1, WP_003159318.1, WP_003160001.1, NCGM1179_RS16110, NCGM1179_RS23530, NCGM1179_RS01590, WP_003098285.1, WP_003159628.1, WP_003086325.1, NCGM1179_RS22585, NCGM1179_RS05600, WP_003161304.1, NCGM1179_RS00135, WP_003160318.1, WP_003112672.1, WP_003160203.1, WP_003159332.1, NCGM1179_RS00745, NCGM1179_RS13605, NCGM1179_RS18910, WP_003111187.1, NCGM1179_RS19910, NCGM1179_RS25955, NCGM1179_RS23940, NCGM1179_RS23520, NCGM1179_RS22940, NCGM1179_RS28600, 1078464.3.5686.peg, WP_003161177.1, NCGM1179_RS26200, WP_003084430.1, NCGM1179_RS22665, NCGM1179_RS02975, WP_003159417.1, WP_003159430.1